GCA_001729785.1 (dienerlab/2026_strain_course): formaldehyde oxidation I
Organism: an organism or community that the file does not name
9 reactions and 5 genes.

1. D-glucose-6-phosphate aldose-ketose-isomerase, EC 5.3.1.9
   D-glucose-6-phosphate <=> D-fructose-6-phosphate  (cytosol)
   Genes: CP017183_1_273 or CP017183_1_3494
   KEGG R00771; MetaNetX MNXR106678

2. beta-D-Glucose 6-phosphate ketol-isomerase, EC 5.3.1.9
   beta-D-Glucose 6-phosphate <=> D-fructose-6-phosphate  (cytosol)
   Genes: CP017183_1_273 or CP017183_1_3494

3. D-glucose-6-phosphate:NADP+ 1-oxidoreductase, EC 1.1.1.49
   NADP + D-glucose-6-phosphate <=> H+ + NADPH + 6-phospho-D-glucono-1-5-lactone  (cytosol)
   Genes: CP017183_1_2595
   KEGG R00835; MetaNetX MNXR99907

4. 6-Phospho-D-glucono-1,5-lactone lactonohydrolase, EC 3.1.1.31
   H2O + 6-phospho-D-glucono-1-5-lactone => H+ + 6-Phospho-D-gluconate  (cytosol)
   Genes: CP017183_1_1273
   KEGG R02035; MetaNetX MNXR102539

5. rxn11040, EC 1.1.1.44
   NAD + 6-Phospho-D-gluconate => CO2 + NADH + D-Ribulose5-phosphate  (cytosol)
   Genes: CP017183_1_2777
   KEGG R10221; MetaNetX MNXR113581

6. beta-D-Glucose-6-phosphate:NADP+ 1-oxoreductase, EC 1.1.1.49
   NADP + beta-D-Glucose 6-phosphate <=> H+ + NADPH + 6-phospho-D-glucono-1-5-lactone  (cytosol)
   Genes: CP017183_1_2595
   KEGG R02736; MetaNetX MNXR99903

7. D-glucose-6-phosphate:NADP+ 1-oxidoreductase, EC 1.1.1.49
   NADP + 6-O-phosphonato-alpha-D-glucopyranose <=> H+ + NADPH + 6-phospho-D-glucono-1-5-lactone  (cytosol)
   Genes: CP017183_1_2595

8. alpha-D-Glucose 6-phosphate ketol-isomerase, EC 5.3.1.9
   D-glucose-6-phosphate <=> beta-D-Glucose 6-phosphate  (cytosol)
   Genes: CP017183_1_273 or CP017183_1_3494

9. alpha-D-Glucose 6-phosphate ketol-isomerase, EC 5.3.1.9
   6-O-phosphonato-alpha-D-glucopyranose <=> 6-O-phosphonato-beta-D-fructofuranose  (cytosol)
   Genes: CP017183_1_273 or CP017183_1_3494